One subsystem of 1111729.3 (emmamglass/ProbioticsAndWomensHealth), a genome-scale metabolic model of Corynebacterium sputi DSM 45148: 17 reactions and 19 genes.
The model file names no subsystems; reactions are grouped by the subsystem or pathway that their identifiers have in BiGG, VMH, KEGG or MetaCyc, so a group may be only a fragment of its pathway.
Identifiers like cxe:FOB82_03235 are KEGG genes, often of other species, which seem to stand in for this genome's matching genes.

- D-Ribose + ATP <-> ADP + H+ + ribose-5-phosphate in the cytosol. Ribokinase (EC 2.7.1.15), encoded by cxe:FOB82_03235 or pvl:AOB99_08105.
- ribose-5-phosphate <-> D-Ribulose5-phosphate in the cytosol. 5-phosphoribose isomerase (EC 5.3.1.6), encoded by cxe:FOB82_08675 or rain:Rai3103_01390.
- D-Ribulose5-phosphate <-> D-Xylulose5-phosphate in the cytosol. Erythrose-4-Phosphate Epimerase (EC 5.1.3.1), encoded by cxe:FOB82_11995.
- D-Xylulose5-phosphate + alpha-D-Ribose 5-phosphate <-> Glyceraldehyde3-phosphate + Sedoheptulose7-phosphate in the cytosol. Transketolase (EC 2.2.1.1), encoded by cxe:FOB82_12090.
- Sedoheptulose7-phosphate + Glyceraldehyde3-phosphate <-> D-fructose-6-phosphate + D-Erythrose4-phosphate in the cytosol. Transaldolase (EC 2.2.1.2), encoded by csph:CSPHI_06410.
- D-Xylulose5-phosphate + D-Erythrose4-phosphate <-> Glyceraldehyde3-phosphate + 6-O-phosphonato-beta-D-fructofuranose in the cytosol. D-Fructose 6-phosphate:D-glyceraldehyde-3-phosphate glycolaldehyde transferase (EC 2.2.1.1), encoded by cxe:FOB82_12090.
- deoxyribose-5-phosphate <-> Acetaldehyde + Glyceraldehyde3-phosphate in the cytosol. 2-Deoxy-D-Ribose-5-Phosphate Acetaldehyde-Lyase (D-Glyceraldehyde-3-Phosphate-Forming) (EC 4.1.2.4), encoded by cxe:FOB82_06830.
- NADP + 6-Phospho-D-gluconate <-> NADPH + CO2 + D-Ribulose5-phosphate in the cytosol. Phosphogluconate Dehydrogenase (Decarboxylating) (EC 1.1.1.351, 1.1.1.44), encoded by cxe:FOB82_12700 or snu:SPNA45_01674.
- ATP + ribose-5-phosphate <-> AMP + H+ + PRPP in the cytosol. 5-phosphoribose pyrophosphorylase (EC 2.7.6.1), encoded by clw:CLAC_09010.
- deoxyribose-5-phosphate + ADP + H+ <-> Thyminose + ATP in the cytosol. Deoxyribokinase (EC 2.7.1.15), encoded by cxe:FOB82_03235 or pvl:AOB99_08105.
- Ribose 1-phosphate <-> alpha-D-Ribose 5-phosphate in the cytosol. Phosphoglucomutase (EC 5.4.2.2, 5.4.2.7), encoded by cxe:FOB82_08315 or salx:SALLE_v1c03860.
- Q + ALPHA-D-GLUCOSE <-> Gluconolactone + QH2 in the cytosol. D-glucose:ubiquinone oxidoreductase (EC 1.1.5.2), encoded by tth:TT_C0202.
- NADP + beta-D-Glucose 6-phosphate <-> NADPH + H+ + 6-phospho-D-glucono-1-5-lactone in the cytosol. 6-phosphoglucose dehydrogenase (EC 1.1.1.49), encoded by cxe:FOB82_12080.
- 6-phospho-D-glucono-1-5-lactone + H2O <-> 6-Phospho-D-gluconate + H+ in the cytosol. 6-Phosphogluconolactonase (EC 3.1.1.31), encoded by cxe:FOB82_12070.
- GLCN + ATP <-> ADP + H+ + 6-Phospho-D-gluconate in the cytosol. Gluconokinase (EC 2.7.1.12), encoded by nae:BHE16_08040.
- 2-keto-3-deoxygluconate + ATP <-> 2-Dehydro-3-deoxy-D-galactonate 6-phosphate + ADP + H+ in the cytosol. ATP:2-dehydro-3-deoxy-D-gluconate 6-phosphotransferase (EC 2.7.1.45), encoded by llp:GH975_03455.
- ATP + Glycerate <-> ADP + H+ + 2-Phospho-D-glycerate in the cytosol. ATP:(R)-glycerate 2-phosphotransferase (EC 2.7.1.-, 2.7.1.165, 2.7.1.31), encoded by csph:CSPHI_07340.

Subsystem: Pentose phosphate pathway